# Cardiolipin Biosynthesis CL(i-12:0/21:0/24:0/i-24:0) (SMP0339059)

Organism: Mus musculus
Category: Metabolite Pathway / Metabolic

## Description
Cardiolipin (CL) is an important component of the inner mitochondrial membrane where it constitutes about 20% of the total lipid composition. It is essential for the optimal function of numerous enzymes that are involved in mitochondrial energy metabolism (Wikipedia). Cardiolipin biosynthesis occurs mainly in the mitochondria, but there also exists an alternative synthesis route for CDP-diacylglycerol that takes place in the endoplasmic reticulum. This second route may supplement this pathway. All membrane-localized enzymes are coloured dark green in the image. First, dihydroxyacetone phosphate (or glycerone phosphate) from glycolysis is used by the cytosolic enzyme glycerol-3-phosphate dehydrogenase [NAD(+)] to synthesize sn-glycerol 3-phosphate. Second, the mitochondrial outer membrane enzyme glycerol-3-phosphate acyltransferase esterifies an acyl-group to the sn-1 position of sn-glycerol 3-phosphate to form 1-acyl-sn-glycerol 3-phosphate (lysophosphatidic acid or LPA). Third, the enzyme 1-acyl-sn-glycerol-3-phosphate acyltransferase converts LPA into phosphatidic acid (PA or 1,2-diacyl-sn-glycerol 3-phosphate) by esterifying an acyl-group to the sn-2 position of the glycerol backbone. PA is then transferred to the inner mitochondrial membrane to continue cardiolipin synthesis. Fourth, magnesium-dependent phosphatidate cytidylyltransferase catalyzes the conversion of PA into CDP-diacylglycerol. Fifth, CDP-diacylglycerol--glycerol-3-phosphate 3-phosphatidyltransferase synthesizes phosphatidylglycerophosphate (PGP). Sixth, phosphatidylglycerophosphatase and protein-tyrosine phosphatase dephosphorylates PGP to form phosphatidylglycerol (PG). Last, cardiolipin synthase catalyzes the synthesis of cardiolipin by transferring a phosphatidyl group from a second CDP-diacylglycerol to PG. It requires a divalent metal cation cofactor.

## References
PMID 3027100, PMID 3755721, PMID 3015943, PMID 1721057, PMID 16682971, PMID 16141072